Limonene and pinene degradation in Rickettsia typhi (strain ATCC VR-144 / Wilmington)
Subsystem of Path2Models BMID000000140725, a genome-scale metabolic model of Rickettsia typhi (strain ATCC VR-144 / Wilmington). It holds 2 reactions and 1 gene.
The model assigns no subsystems; reactions are grouped by the KEGG pathway of their KEGG reaction, so a group may be only a fragment of its pathway. Arrows are two-way because the pipeline did not curate directions.

- 3-Hydroxy-2,6-dimethyl-5-methylene-heptanoyl-CoA <-> trans-2-Methyl-5-isopropylhexa-2,5-dienoyl-CoA + H2O in the intracellular. trans-2-Methyl-5-isopropylhexa-2,5-dienoyl-CoA hydro-lyase (EC 4.2.1.17), encoded by RT0547.
- 3-Hydroxy-2,6-dimethyl-5-methylene-heptanoyl-CoA <-> cis-2-Methyl-5-isopropylhexa-2,5-dienoyl-CoA + H2O in the intracellular. cis-2-Methyl-5-isopropylhexa-2,5-dienoyl-CoA hydro-lyase (EC 4.2.1.17), encoded by RT0547.